AGORA2 Ruminococcus bromii L2 63: Glycine, serine, alanine, and threonine metabolism
Organism: Ruminococcus bromii L2 63
12 reactions and 12 genes.

- L-2-amino-3-oxobutanoic acid + H+ -> ammonioacetone + CO2 in the cytosol. L-2-amino-3-oxobutanoate decarboxylation (spontaneous) (EC 1.1.1.381), no gene assigned.
- L-aspartate + ATP -> 4-Phospho-L-aspartate + ADP in the cytosol. aspartate kinase, irreversible, encoded by 657321.5.731.peg.
- L-Aspartate 4-semialdehyde + NADP+ + phosphate <-> 4-Phospho-L-aspartate + H+ + NADPH in the cytosol. aspartate-semialdehyde dehydrogenase (EC 1.2.1.11), encoded by 657321.5.500_2.peg.
- L-homoserine + NAD+ <-> L-Aspartate 4-semialdehyde + H+ + NADH in the cytosol. homoserine dehydrogenase (NADH) (EC 1.1.1.3), encoded by 657321.5.732.peg.
- L-homoserine + NADP+ <-> L-Aspartate 4-semialdehyde + H+ + NADPH in the cytosol. homoserine dehydrogenase (NADPH) (EC 1.1.1.3), encoded by 657321.5.732.peg.
- ATP + L-homoserine -> ADP + H+ + O-phosphonato-L-homoserine(2-) in the cytosol. homoserine kinase (EC 2.7.1.39), encoded by 657321.5.peg.377 or 657321.5.peg.654.
- H2O + O-phosphonato-L-homoserine(2-) -> phosphate + L-threonine in the cytosol. Threonine Synthase (EC 4.2.3.1), encoded by 657321.5.448.peg.
- L-threonine -> 2-Oxobutanoate + Ammonium in the cytosol. L-Threonine Deaminase (EC 4.3.1.19), encoded by 657321.5.166_2.peg.
- 3-Phospho-D-glycerate + NAD+ <-> 3-phosphonatooxypyruvate(3-) + H+ + NADH in the cytosol. 3-Phospho-D-glycerateNAD+ 2-oxidoreductase (EC 1.1.1.95), encoded by 657321.5.peg.1262 or 657321.5.peg.1385.
- 3-phosphonatooxypyruvate(3-) + L-glutamate -> 2-Oxoglutarate + O-Phospho-L-serine in the cytosol. Phosphoserine Transaminase (EC 2.6.1.52), encoded by 657321.5.1386_2.peg.
- H2O + O-Phospho-L-serine -> phosphate + L-serine in the cytosol. Phosphoserine Phosphatase (L-Serine) (EC 3.1.3.3), encoded by 657321.5.277_4.peg.
- L-serine + 5,6,7,8-Tetrahydrofolate <-> Glycine + H2O + 5,10-Methylenetetrahydrofolate in the cytosol. Glycine Hydroxymethyltransferase, Reversible (EC 2.1.2.1), encoded by 657321.5.1691.peg.

Genes: 657321.5.500_2.peg, 657321.5.731.peg, 657321.5.1691.peg, 657321.5.732.peg, 657321.5.peg.377, 657321.5.peg.654, 657321.5.peg.1262, 657321.5.peg.1385, 657321.5.1386_2.peg, 657321.5.277_4.peg, 657321.5.166_2.peg, 657321.5.448.peg